SRR9220158.asm1 (Gibbons-Lab/2021_microbiome_course_data): Purine metabolism
Organism: an organism or community that the file does not name
11 reactions and 10 genes.
The model file names no subsystems; reactions are grouped by the subsystem or pathway that their identifiers have in BiGG, VMH, KEGG or MetaCyc, so a group may be only a fragment of its pathway.

- DGDP + H+ + Phosphoenolpyruvate → DGTP + Pyruvate in the cytosol. DGTP:pyruvate 2-O-phosphotransferase, cytosol (EC 2.7.1.40), encoded by k141_208_246 or k141_208_65.
- Allantoin [extracellular space] + H+ [extracellular space] → Allantoin [cytosol] + H+ [cytosol]. Allantoin transport in via proton symport, encoded by k141_210_2.
- ATP + Reduced FMN → DATP + FMN C17H19N4O9P + H2O in the cytosol. ANTDR, encoded by k141_101_35.
- ATP + Deoxyguanosine → ADP + DGMP + H+ in the cytosol. Deoxyguanosine kinase (EC 2.7.1.113, 2.7.1.145, 2.7.1.74), encoded by k141_120_9.
- ATP + GTP + 6 H+ → AMP + PppGpp in the cytosol. GDPDPKE, encoded by k141_120_7.
- H2O + PppGpp → 8 H+ + Phosphate + Guanosine 3',5'-bis(diphosphate) in the cytosol. GDTPR, encoded by k141_161_6.
- H2O + PppGpp → GTP + 7 H+ + Diphosphate in the cytosol. PPGPPDPE, encoded by k141_120_7.
- Guanosine + H2O → Guanine + D-Ribose in the cytosol. Ribosylpyrimidine nucleosidase (EC 3.2.2.1, 3.2.2.8), encoded by k141_144_89 or k141_65_139.
- ATP + IDP ⇌ ADP + ITP in the cytosol. Nucleoside diphosphate kinase  ATPIDP (EC 2.7.4.6), encoded by k141_5_70.
- Reduced FMN + GTP → DGTP + FMN C17H19N4O9P + H2O in the cytosol. RNTR2_2, encoded by k141_101_35.
- DADP + H+ + Phosphoenolpyruvate → DATP + Pyruvate in the cytosol. DATP:pyruvate O2-phosphotransferase Purine metabolism EC:2.7.1.40, encoded by k141_208_65.

Genes: k141_208_246, k141_208_65, k141_210_2, k141_101_35, k141_120_9, k141_120_7, k141_161_6, k141_144_89, k141_65_139, k141_5_70